Tetrahydrobiopterin metabolism in Enterobacter aerogenes KCTC 2190
Subsystem of AGORA2 Enterobacter aerogenes KCTC 2190, a genome-scale metabolic model of Enterobacter aerogenes KCTC 2190, version 2.01. It holds 3 reactions and 2 genes.

1. 6, 7-Dihydropteridine Reductase (DHPR), EC 1.5.1.34
   6,7-dihydrobiopterin + H+ + NADH => NAD+ + 5,6,7,8-tetrahydrobiopterin  (cytosol)
   Genes: g.55.peg.1554

2. GTP Cyclohydrolase I (GTPCI), EC 3.5.4.16
   GTP + H2O => 7,8-dihydroneopterin 3-triphosphate(4-) + Formate + H+  (cytosol)
   Genes: 1028307.3.4746_1.peg

3. NADPH:6, 7-Dihydropteridine Oxidoreductase Ec:1.5.1.34 (r0398)
   6,7-dihydrobiopterin + H+ + NADPH => NADP+ + 5,6,7,8-tetrahydrobiopterin  (cytosol)
   Genes: g.55.peg.1554

Genes: g.55.peg.1554, 1028307.3.4746_1.peg